One subsystem of filtered-Reactions.tbl (DriesClose/Validation-PaRMMoSaHN), a genome-scale metabolic model of an organism or community that the file does not name: 33 reactions.

- ATP + CoA + Butyrate → PPi + H+ + AMP + Butyryl-CoA in the cytosol. Butanoate:CoA ligase (AMP-forming) (EC 6.2.1.3), no gene assigned.
- ATP + CoA + Palmitate → PPi + H+ + AMP + Palmitoyl-CoA in the cytosol. Palmitate:CoA ligase (AMP-forming) (EC 6.2.1.3), no gene assigned.
- ATP + CoA + fa1 → PPi + AMP + fa1coa in the cytosol. FACOAL140(ISO) (EC 6.2.1.3), no gene assigned.
- ATP + CoA + fa4 → PPi + AMP + fa4coa in the cytosol. FACOAL150(anteiso) (EC 6.2.1.3), no gene assigned.
- ATP + CoA + fa3 → PPi + AMP + fa3coa in the cytosol. FACOAL150(ISO) (EC 6.2.1.3), no gene assigned.
- ATP + CoA + fa6 → PPi + AMP + fa6coa in the cytosol. FACOAL160(ISO) (EC 6.2.1.3), no gene assigned.
- ATP + CoA + fa12 → PPi + AMP + fa12coa in the cytosol. FACOAL170(anteiso) (EC 6.2.1.3), no gene assigned.
- ATP + CoA + fa11 → PPi + AMP + fa11coa in the cytosol. FACOAL170(ISO) (EC 6.2.1.3), no gene assigned.
- ATP + CoA + Myristic acid → PPi + H+ + AMP + Myristoyl-CoA in the cytosol. acyl-coenzyme A ligase (EC 6.2.1.3), no gene assigned.
- ATP [cytosol] + CoA [cytosol] + H+ [extracellular space] + Decanoate [extracellular space] → PPi [cytosol] + 2 H+ [cytosol] + AMP [cytosol] + Decanoyl-CoA [cytosol]. fatty-acid-CoA ligase (decanoate transport via vectoral Co-A coupling) (EC 6.2.1.3), no gene assigned.
- ATP [cytosol] + CoA [cytosol] + H+ [extracellular space] + ddca [extracellular space] → PPi [cytosol] + 2 H+ [cytosol] + AMP [cytosol] + Lauroyl-CoA [cytosol]. fatty-acid-CoA ligase (dodecanoate transport via vectoral Co-A coupling) (EC 6.2.1.3), no gene assigned.
- ATP [cytosol] + CoA [cytosol] + H+ [extracellular space] + Myristic acid [extracellular space] → PPi [cytosol] + 2 H+ [cytosol] + AMP [cytosol] + Myristoyl-CoA [cytosol]. fatty-acid-CoA ligase (tetradecanoate transport via vectoral Co-A coupling) (EC 6.2.1.3), no gene assigned.
- ATP [cytosol] + CoA [cytosol] + H+ [extracellular space] + tetradecenoate [extracellular space] → PPi [cytosol] + H+ [cytosol] + AMP [cytosol] + Tetradecenoyl-CoA [cytosol]. fatty-acid-CoA ligase (tetradecenoate transport via vectoral Co-A coupling) (EC 6.2.1.3), no gene assigned.
- ATP [cytosol] + CoA [cytosol] + H+ [extracellular space] + Palmitate [extracellular space] → PPi [cytosol] + 2 H+ [cytosol] + AMP [cytosol] + Palmitoyl-CoA [cytosol]. fatty-acid-CoA ligase (hexadecanoate transport via vectoral Co-A coupling) (EC 6.2.1.3), no gene assigned.
- ATP [cytosol] + CoA [cytosol] + H+ [extracellular space] + hexadecenoate [extracellular space] → PPi [cytosol] + H+ [cytosol] + AMP [cytosol] + Hexadecenoyl-CoA [cytosol]. fatty-acid-CoA ligase (hexadecenoate transport via vectoral Co-A coupling) (EC 6.2.1.3), no gene assigned.
- ATP [cytosol] + CoA [cytosol] + H+ [extracellular space] + ocdca [extracellular space] → PPi [cytosol] + 2 H+ [cytosol] + AMP [cytosol] + strcoa [cytosol]. fatty-acid-CoA ligase (octadecanoate transport via vectoral Co-A coupling) (EC 6.2.1.3), no gene assigned.
- ATP [cytosol] + CoA [cytosol] + H+ [extracellular space] + octadecenoate [extracellular space] → PPi [cytosol] + H+ [cytosol] + AMP [cytosol] + Octadecenoyl-CoA [cytosol]. fatty-acid-CoA ligase (octadecenoate transport via vectoral Co-A coupling) (EC 6.2.1.3), no gene assigned.
- ATP [cytosol] + CoA [cytosol] + H+ [extracellular space] + Hexanoate [extracellular space] → PPi [cytosol] + 2 H+ [cytosol] + AMP [cytosol] + Hexanoyl-CoA [cytosol]. fatty-acid-CoA ligase (hexanoate transport via vectoral Co-A coupling) (EC 6.2.1.3), no gene assigned.
- ATP [cytosol] + CoA [cytosol] + H+ [extracellular space] + octanoate [extracellular space] → PPi [cytosol] + 2 H+ [cytosol] + AMP [cytosol] + Octanoyl-CoA [cytosol]. fatty-acid-CoA ligase (octanoate transport via vectoral Co-A coupling) (EC 6.2.1.3), no gene assigned.
- ATP + CoA + octanoate → PPi + H+ + AMP + Octanoyl-CoA in the cytosol. octanoyl-CoA ligase (EC 6.2.1.3), no gene assigned.
- ATP + CoA + octadecynoate → PPi + AMP + Octadecynoyl-CoA in the cytosol. fatty-acid--CoA ligase (octadecynoate) (EC 6.2.1.3), no gene assigned.
- ATP + CoA + ocdca → PPi + H+ + AMP + strcoa in the cytosol. acyl-coenzyme A ligase (EC 6.2.1.3), no gene assigned.
- ATP + CoA + ddca → PPi + H+ + AMP + Lauroyl-CoA in the cytosol. acyl-coenzyme A ligase (EC 6.2.1.3), no gene assigned.
- ATP + CoA + Decanoate → PPi + H+ + AMP + Decanoyl-CoA in the cytosol. fatty-acid--CoA ligase (decanoate), peroxisomal (EC 6.2.1.3), no gene assigned.
- ATP + CoA + Fatty acid (Iso-C16:1) ⇌ PPi + H+ + AMP + Iso-C16:1 CoA in the cytosol. fatty-acid--CoA ligase (Iso-C16:1) (EC 6.2.1.3), no gene assigned.
- ATP + CoA + Fatty acid (Anteiso-C17:1) ⇌ PPi + H+ + AMP + Anteiso-C17:1 CoA in the cytosol. fatty-acid--CoA ligase (anteiso-C17:1) (EC 6.2.1.3), no gene assigned.
- ATP + CoA + Fatty acid (Iso-C17:1) ⇌ PPi + H+ + AMP + Iso-C17:1 CoA in the cytosol. fatty-acid--CoA ligase (Iso-C17:1) (EC 6.2.1.3), no gene assigned.
- ATP + CoA + fa1 → PPi + AMP + Iso-C14:0 CoA in the cytosol. fatty-acid--CoA ligase (Iso-C14:0) (EC 6.2.1.3), no gene assigned.
- ATP + CoA + fa4 → PPi + AMP + Anteiso-C15:0 CoA in the cytosol. fatty-acid--CoA ligase (anteiso-C15:0) (EC 6.2.1.3), no gene assigned.
- ATP + CoA + fa3 → PPi + AMP + Iso-C15:0 CoA in the cytosol. fatty-acid--CoA ligase (Iso-C15:0) (EC 6.2.1.3), no gene assigned.
- ATP + CoA + fa6 → PPi + AMP + Iso-C16:0 CoA in the cytosol. fatty-acid--CoA ligase (Iso-C16:0) (EC 6.2.1.3), no gene assigned.
- ATP + CoA + fa11 → PPi + AMP + Iso-C17:0 CoA in the cytosol. fatty-acid--CoA ligase (Iso-C17:0) (EC 6.2.1.3), no gene assigned.
- ATP + CoA + Oleate → PPi + H+ + AMP + cis-octadec-9-enoyl-coa in the cytosol. acyl coa transferase (c18:1(c9)) (EC 6.2.1.3), no gene assigned.

Subsystem: long-chain fatty acid activation